Pathway: Microbial metabolism in diverse environments - Streptococcus agalactiae 138P
KEGG pathway sagp01120
Organism: Streptococcus agalactiae 138P (Prokaryotes > Bacteria > Bacilli > Streptococcus)
Genes are placed on KEGG's reference pathway by orthology. The organism may not use every step.
Class: Pathway map

## Pentose phosphate pathway, non-oxidative phase, fructose-6P => ribose-5P (module M00007, complete in this genome)
Step 1: D-Fructose 6-phosphate + D-Glyceraldehyde 3-phosphate <=> D-Erythrose 4-phosphate + D-Xylulose 5-phosphate (R01067, EC 2.2.1.1). Catalysed by transketolase: V193_00300, V193_02060, V193_02065.
Step 2: D-Erythrose 4-phosphate + D-Fructose 6-phosphate <=> Sedoheptulose 7-phosphate + D-Glyceraldehyde 3-phosphate. Sedoheptulose 7-phosphate + D-Glyceraldehyde 3-phosphate <=> D-Erythrose 4-phosphate + D-Fructose 6-phosphate (R08575, EC 2.2.1.2). Catalysed by transaldolase: V193_08135.
Step 3: Sedoheptulose 7-phosphate + D-Glyceraldehyde 3-phosphate <=> D-Ribose 5-phosphate + D-Xylulose 5-phosphate (R01641, EC 2.2.1.1). Catalysed by transketolase: V193_00300, V193_02060, V193_02065.
Step 4: D-Xylulose 5-phosphate <=> D-Ribulose 5-phosphate. D-Ribulose 5-phosphate <=> D-Xylulose 5-phosphate (R01529, EC 5.1.3.1). Catalysed by ribulose-phosphate 3-epimerase: V193_07970.
Step 5: D-Ribulose 5-phosphate <=> D-Ribose 5-phosphate. D-Ribose 5-phosphate <=> D-Ribulose 5-phosphate (R01056, EC 5.3.1.6). Catalysed by ribose 5-phosphate isomerase A: V193_05515.

## Ascorbate degradation, ascorbate => D-xylulose-5P (module M00550, complete in this genome)
Step 1: Ascorbate <=> L-Ascorbate 6-phosphate. Protein N(pi)-phospho-L-histidine + Ascorbate <=> Protein histidine + L-Ascorbate 6-phosphate (R07671, EC 2.7.1.194). Catalysed by ascorbate PTS system EIIA or EIIAB component: V193_08155; ascorbate PTS system EIIB component: V193_02050, V193_08160; ascorbate PTS system EIIC component: V193_02055, V193_08165.
Step 2: L-Ascorbate 6-phosphate <=> 3-Dehydro-L-gulonate 6-phosphate. L-Ascorbate 6-phosphate + H2O <=> 3-Dehydro-L-gulonate 6-phosphate (R07677, EC 3.1.1.-). Catalysed by L-ascorbate 6-phosphate lactonase: V193_08090.
Step 3: 3-Dehydro-L-gulonate 6-phosphate <=> L-Xylulose 5-phosphate. 3-Dehydro-L-gulonate 6-phosphate + H+ <=> L-Xylulose 5-phosphate + CO2 (R07125, EC 4.1.1.85). Catalysed by 3-dehydro-L-gulonate-6-phosphate decarboxylase: ulaD (V193_08150).
Step 4: L-Xylulose 5-phosphate <=> L-Ribulose 5-phosphate. L-Ribulose 5-phosphate <=> L-Xylulose 5-phosphate (R03244, EC 5.1.3.22). Catalysed by L-ribulose-5-phosphate 3-epimerase: V193_08145.
Step 5: L-Ribulose 5-phosphate <=> D-Xylulose 5-phosphate (R05850, EC 5.1.3.4). Catalysed by L-ribulose-5-phosphate 4-epimerase: araD (V193_08140).

## Reductive pentose phosphate cycle (Calvin cycle) (module M00165, partly present)
Step 1: CO2 + D-Ribulose 1,5-bisphosphate <=> 3-Phospho-D-glycerate. Reaction R00024. No gene is listed for this step.
Step 2: 3-Phospho-D-glycerate <=> 3-Phospho-D-glyceroyl phosphate. ATP + 3-Phospho-D-glycerate <=> ADP + 3-Phospho-D-glyceroyl phosphate (R01512, EC 2.7.2.3). Catalysed by phosphoglycerate kinase: V193_07920.
Step 3: 3-Phospho-D-glyceroyl phosphate <=> D-Glyceraldehyde 3-phosphate. D-Glyceraldehyde 3-phosphate + Orthophosphate + NAD+ <=> 3-Phospho-D-glyceroyl phosphate + NADH + H+ (R01061, EC 1.2.1.12). Catalysed by glyceraldehyde 3-phosphate dehydrogenase (phosphorylating): V193_07930.
Step 4: D-Glyceraldehyde 3-phosphate <=> Glycerone phosphate (R01015, EC 5.3.1.1). Catalysed by triosephosphate isomerase (TIM): V193_03595.
Step 5: D-Glyceraldehyde 3-phosphate + Glycerone phosphate <=> D-Fructose 1,6-bisphosphate. D-Fructose 1,6-bisphosphate <=> Glycerone phosphate + D-Glyceraldehyde 3-phosphate (R01068, EC 4.1.2.13). Catalysed by fructose-bisphosphate aldolase, class II: V193_01695.
Step 6: D-Fructose 1,6-bisphosphate <=> D-Fructose 6-phosphate. D-Fructose 1,6-bisphosphate + H2O <=> D-Fructose 6-phosphate + Orthophosphate (R00762, EC 3.1.3.11). Catalysed by fructose-1,6-bisphosphatase III: V193_02870.
Step 7: D-Fructose 6-phosphate + D-Glyceraldehyde 3-phosphate <=> D-Erythrose 4-phosphate + D-Xylulose 5-phosphate. Reaction R01067 (V193_00300, V193_02060, V193_02065), as in step 1 of module M00007.
Step 8: D-Erythrose 4-phosphate + Glycerone phosphate <=> Sedoheptulose 1,7-bisphosphate. Sedoheptulose 1,7-bisphosphate <=> Glycerone phosphate + D-Erythrose 4-phosphate (R01829, EC 4.1.2.13). Catalysed by fructose-bisphosphate aldolase, class II: V193_01695.
Step 9: From the product of step 7: D-Erythrose 4-phosphate + D-Fructose 6-phosphate <=> Sedoheptulose 7-phosphate + D-Glyceraldehyde 3-phosphate. Reaction R08575 (V193_08135), as in step 2 of module M00007.
Step 10: From the product of step 8: Sedoheptulose 1,7-bisphosphate <=> Sedoheptulose 7-phosphate. Reaction R01845. No gene is listed for this step.
Step 11: Sedoheptulose 7-phosphate + D-Glyceraldehyde 3-phosphate <=> D-Ribose 5-phosphate + D-Xylulose 5-phosphate. Reaction R01641 (V193_00300, V193_02060, V193_02065), as in step 3 of module M00007.
Step 12: D-Ribose 5-phosphate <=> D-Ribulose 5-phosphate. Reaction R01056 (V193_05515), as in step 5 of module M00007.
Step 13: From the product of step 11: D-Xylulose 5-phosphate <=> D-Ribulose 5-phosphate. Reaction R01529 (V193_07970), as in step 4 of module M00007.
Step 14: D-Ribulose 5-phosphate <=> D-Ribulose 1,5-bisphosphate. Reaction R01523. No gene is listed for this step.

## Pentose phosphate pathway (Pentose phosphate cycle) (module M00004, partly present)
Step 1: beta-D-Glucose 6-phosphate <=> D-Glucono-1,5-lactone 6-phosphate. Reaction R02736 or R10907. No gene is listed for this step.
Step 2: D-Glucono-1,5-lactone 6-phosphate <=> 6-Phospho-D-gluconate. Reaction R02035. No gene is listed for this step.
Step 3: 6-Phospho-D-gluconate <=> D-Ribulose 5-phosphate. Reaction R01528 or R10221. No gene is listed for this step.
Step 4: D-Ribulose 5-phosphate <=> D-Xylulose 5-phosphate. Reaction R01529 (V193_07970), as in step 4 of module M00007.
Step 5: From the product of step 3: D-Ribulose 5-phosphate <=> D-Ribose 5-phosphate. Reaction R01056 (V193_05515), as in step 5 of module M00007.
Step 6: D-Ribose 5-phosphate + D-Xylulose 5-phosphate <=> Sedoheptulose 7-phosphate + D-Glyceraldehyde 3-phosphate. Reaction R01641 (V193_00300, V193_02060, V193_02065), as in step 3 of module M00007.
Step 7: Sedoheptulose 7-phosphate + D-Glyceraldehyde 3-phosphate <=> D-Erythrose 4-phosphate + D-Fructose 6-phosphate. Reaction R08575 (V193_08135), as in step 2 of module M00007.
Step 8: D-Erythrose 4-phosphate + D-Xylulose 5-phosphate <=> D-Fructose 6-phosphate + D-Glyceraldehyde 3-phosphate. Reaction R01067 (V193_00300, V193_02060, V193_02065), as in step 1 of module M00007.
Step 9: D-Fructose 6-phosphate <=> alpha-D-Glucose 6-phosphate. alpha-D-Glucose 6-phosphate <=> D-Fructose 6-phosphate (R13199, EC 5.3.1.9). Catalysed by glucose-6-phosphate isomerase: pgi (V193_00915).
Step 10: alpha-D-Glucose 6-phosphate <=> beta-D-Glucose 6-phosphate (R02739, EC 5.3.1.9). Catalysed by glucose-6-phosphate isomerase: pgi.

## Semi-phosphorylative Entner-Doudoroff pathway, gluconate => glycerate-3P (module M00308, partly present)
Step 1: D-Gluconic acid <=> 2-Dehydro-3-deoxy-D-gluconate. Reaction R01538. No gene is listed for this step.
Step 2: 2-Dehydro-3-deoxy-D-gluconate <=> 2-Dehydro-3-deoxy-6-phospho-D-gluconate. ATP + 2-Dehydro-3-deoxy-D-gluconate <=> ADP + 2-Dehydro-3-deoxy-6-phospho-D-gluconate (R01541, EC 2.7.1.45). Catalysed by 2-dehydro-3-deoxygluconokinase: V193_03260.
Step 3: 2-Dehydro-3-deoxy-6-phospho-D-gluconate <=> D-Glyceraldehyde 3-phosphate + Pyruvate (R05605, EC 4.1.2.14). Catalysed by 2-dehydro-3-deoxyphosphogluconate aldolase / (4S)-4-hydroxy-2-oxoglutarate aldolase: V193_08330.
Step 4: D-Glyceraldehyde 3-phosphate <=> 3-Phospho-D-glyceroyl phosphate. Reaction R01061 (V193_07930), as in step 3 of module M00165.
Step 5: 3-Phospho-D-glyceroyl phosphate <=> 3-Phospho-D-glycerate. Reaction R01512 (V193_07920), as in step 2 of module M00165.

## C4-dicarboxylic acid cycle, NADP - malic enzyme type (module M00172, partly present)
Step 1: Phosphoenolpyruvate <=> Oxaloacetate. Orthophosphate + Oxaloacetate <=> H2O + Phosphoenolpyruvate + CO2 (R00345, EC 4.1.1.31). Catalysed by phosphoenolpyruvate carboxylase: V193_03580.
Step 2: Oxaloacetate <=> (S)-Malate. Reaction R00343. No gene is listed for this step.
Step 3: (S)-Malate <=> Pyruvate + CO2. Reaction R00216. No gene is listed for this step.
Step 4: Pyruvate <=> Phosphoenolpyruvate. ATP + Pyruvate + Orthophosphate <=> AMP + Phosphoenolpyruvate + Diphosphate (R00206, EC 2.7.9.1). Catalysed by pyruvate, orthophosphate dikinase: V193_07460.

## Further reactions
  Acetyl-CoA <=> Malonyl-CoA. ATP + Acetyl-CoA + HCO3- <=> ADP + Orthophosphate + Malonyl-CoA (R00742, EC 6.4.1.2). Catalysed by acetyl-CoA carboxylase, biotin carboxylase subunit: V193_00665; acetyl-CoA carboxylase carboxyl transferase subunit alpha: V193_00675; acetyl-CoA carboxylase carboxyl transferase subunit beta: V193_00670; acetyl-CoA carboxylase biotin carboxyl carrier protein: V193_00655.
  (S)-3-Hydroxybutanoyl-CoA <=> Acetoacetyl-CoA. (S)-3-Hydroxybutanoyl-CoA + NAD+ <=> Acetoacetyl-CoA + NADH + H+ (R01975, EC 1.1.1.35). Catalysed by 3-hydroxyacyl-CoA dehydrogenase: V193_07475.
  Acetoacetyl-CoA <=> Acetyl-CoA. 2 Acetyl-CoA <=> CoA + Acetoacetyl-CoA (R00238, EC 2.3.1.9). Catalysed by acetyl-CoA C-acetyltransferase: V193_02625.
  Catechol <=> 2-Hydroxymuconate semialdehyde. Catechol + Oxygen <=> 2-Hydroxymuconate semialdehyde (R00816, EC 1.13.11.2). Catalysed by catechol 2,3-dioxygenase: V193_08950.
  2-Hydroxymuconate <=> gamma-Oxalocrotonate (R03966, EC 5.3.2.6). Catalysed by 4-oxalocrotonate tautomerase: V193_04940.
  Acetaldehyde <=> Acetyl-CoA. Acetaldehyde + CoA + NAD+ <=> Acetyl-CoA + NADH + H+ (R00228, EC 1.2.1.10). Catalysed by acetaldehyde dehydrogenase / alcohol dehydrogenase: V193_01260.
  4-Methylcatechol <=> 2-Hydroxy-5-methyl-cis,cis-muconic semialdehyde. 4-Methylcatechol + Oxygen <=> 2-Hydroxy-5-methyl-cis,cis-muconic semialdehyde (R05295, EC 1.13.11.2). Catalysed by catechol 2,3-dioxygenase: V193_08950.
  2-Hydroxy-5-methyl-cis,cis-muconate <=> 2-Oxo-5-methyl-cis-muconate (R05389, EC 5.3.2.6). Catalysed by 4-oxalocrotonate tautomerase: V193_04940.
  5-Oxopentanoate <=> Glutarate. 5-Oxopentanoate + NAD+ + H2O <=> Glutarate + NADH + H+ (R02401, EC 1.2.1.20). Catalysed by succinate-semialdehyde dehydrogenase / glutarate-semialdehyde dehydrogenase: V193_05215.
  Glycine <=> L-Serine. 5,10-Methylenetetrahydrofolate + Glycine + H2O <=> Tetrahydrofolate + L-Serine (R00945, EC 2.1.2.1). Catalysed by glycine hydroxymethyltransferase: V193_03090, glyA (V193_04915).
  D-Glycerate <=> 2-Phospho-D-glycerate. D-Glycerate + ATP <=> 2-Phospho-D-glycerate + ADP (R08572, EC 2.7.1.165). Catalysed by glycerate 2-kinase: V193_03750.
  2-Phospho-D-glycerate <=> Phosphoenolpyruvate. 2-Phospho-D-glycerate <=> Phosphoenolpyruvate + H2O (R00658, EC 4.2.1.11). Catalysed by enolase 1/2/3: V193_03040.
  (3S)-3-Hydroxyadipyl-CoA <=> 3-Oxoadipyl-CoA. (3S)-3-Hydroxyadipyl-CoA + NAD+ <=> 3-Oxoadipyl-CoA + NADH + H+ (R06941, EC 1.1.1.157, 1.1.1.35). Catalysed by 3-hydroxyacyl-CoA dehydrogenase: V193_07475.
  Acetate <=> Acetyl phosphate. ATP + Acetate <=> ADP + Acetyl phosphate (R00315, EC 2.7.2.1). Catalysed by acetate kinase: V193_01920.
  Formate + Tetrahydrofolate <=> 10-Formyltetrahydrofolate. Tetrahydrofolate + Formate + ATP <=> ADP + Orthophosphate + 10-Formyltetrahydrofolate (R00943, EC 6.3.4.3). Catalysed by formate--tetrahydrofolate ligase: V193_04835.
  10-Formyltetrahydrofolate <=> 5,10-Methenyltetrahydrofolate. 5,10-Methenyltetrahydrofolate + H2O <=> 10-Formyltetrahydrofolate + H+ (R01655, EC 3.5.4.9). Catalysed by methylenetetrahydrofolate dehydrogenase (NADP+) / methenyltetrahydrofolate cyclohydrolase: V193_02760.
  5,10-Methenyltetrahydrofolate <=> 5,10-Methylenetetrahydrofolate. 5,10-Methylenetetrahydrofolate + NADP+ <=> 5,10-Methenyltetrahydrofolate + NADPH (R01220, EC 1.5.1.5). Catalysed by methylenetetrahydrofolate dehydrogenase (NADP+) / methenyltetrahydrofolate cyclohydrolase: V193_02760.
  5,10-Methylenetetrahydrofolate <=> 5-Methyltetrahydrofolate. 5-Methyltetrahydrofolate + NAD+ <=> 5,10-Methylenetetrahydrofolate + NADH + H+ (R07168, EC 1.5.1.54). Catalysed by methionine synthase / methylenetetrahydrofolate reductase (NADH): V193_08800.
  L-Aspartate <=> 4-Phospho-L-aspartate. ATP + L-Aspartate <=> ADP + 4-Phospho-L-aspartate (R00480, EC 2.7.2.4). Catalysed by aspartate kinase: V193_00605.
  4-Phospho-L-aspartate <=> L-Aspartate 4-semialdehyde. L-Aspartate 4-semialdehyde + Orthophosphate + NADP+ <=> 4-Phospho-L-aspartate + NADPH + H+ (R02291, EC 1.2.1.11). Catalysed by aspartate-semialdehyde dehydrogenase: V193_04810.
  D-Fructose 6-phosphate <=> D-Fructose 1,6-bisphosphate. ATP + D-Fructose 6-phosphate <=> ADP + D-Fructose 1,6-bisphosphate (R00756, EC 2.7.1.11). Catalysed by 6-phosphofructokinase 1: V193_04350.
  Pyruvate <=> Phosphoenolpyruvate. ATP + Pyruvate <=> ADP + Phosphoenolpyruvate (R00200, EC 2.7.1.40). Catalysed by pyruvate kinase: V193_04355.
  Pyruvate <=> Acetyl-CoA. Pyruvate + CoA + NAD+ <=> Acetyl-CoA + CO2 + NADH + H+ (R00209, EC 1.2.1.104). Catalysed by pyruvate dehydrogenase E1 component subunit alpha: V193_04175; pyruvate dehydrogenase E1 component subunit beta: V193_04180; dihydrolipoyl dehydrogenase: V193_04190; pyruvate dehydrogenase E2 component (dihydrolipoyllysine-residue acetyltransferase): V193_04185.
  Pyruvate <=> Acetyl-CoA. Acetyl-CoA + Formate <=> CoA + Pyruvate (R00212, EC 2.3.1.54). Catalysed by formate C-acetyltransferase: V193_07725.
  Succinate semialdehyde <=> Succinate. Succinate semialdehyde + NAD+ + H2O <=> Succinate + NADH + H+ (R00713, EC 1.2.1.16). Catalysed by succinate-semialdehyde dehydrogenase / glutarate-semialdehyde dehydrogenase: V193_05215.
  Succinate semialdehyde <=> Succinate. Succinate semialdehyde + NADP+ + H2O <=> Succinate + NADPH + H+ (R00714, EC 1.2.1.16, 1.2.1.79). Catalysed by succinate-semialdehyde dehydrogenase / glutarate-semialdehyde dehydrogenase: V193_05215.
  (S)-3-Hydroxybutanoyl-CoA <=> Acetoacetyl-CoA. (S)-3-Hydroxybutanoyl-CoA + NADP+ <=> Acetoacetyl-CoA + NADPH + H+ (R01976, EC 1.1.1.157). Catalysed by 3-hydroxybutyryl-CoA dehydrogenase: V193_07475.
  2-Oxoglutarate <=> Succinyl-CoA. 2-Oxoglutarate + CoA + NAD+ <=> Succinyl-CoA + CO2 + NADH + H+ (R08549, EC 1.2.1.105). Catalysed by dihydrolipoyl dehydrogenase: V193_04190.
  3-Phospho-D-glycerate <=> 3-Phosphonooxypyruvate. 3-Phospho-D-glycerate + NAD+ <=> 3-Phosphonooxypyruvate + NADH + H+ (R01513, EC 1.1.1.95). Catalysed by D-3-phosphoglycerate dehydrogenase / 2-oxoglutarate reductase: V193_06975.
  D-Glyceraldehyde 3-phosphate <=> 3-Phospho-D-glycerate. D-Glyceraldehyde 3-phosphate + NADP+ + H2O <=> 3-Phospho-D-glycerate + NADPH + H+ (R01058, EC 1.2.1.9). Catalysed by glyceraldehyde-3-phosphate dehydrogenase (NADP+): V193_03895.
  D-Ribose 5-phosphate <=> 5-Phospho-alpha-D-ribose 1-diphosphate. ATP + D-Ribose 5-phosphate <=> AMP + 5-Phospho-alpha-D-ribose 1-diphosphate (R01049, EC 2.7.6.1). Catalysed by ribose-phosphate pyrophosphokinase: V193_01070, V193_05025.
  L-Serine <=> O-Acetyl-L-serine. L-Serine + Acetyl-CoA <=> O-Acetyl-L-serine + CoA (R00586, EC 2.3.1.30). Catalysed by serine O-acetyltransferase: V193_02090.
  L-Serine <=> 5,10-Methylenetetrahydromethanopterin. L-Serine + 5,6,7,8-Tetrahydromethanopterin <=> 5,10-Methylenetetrahydromethanopterin + Glycine + H2O (R09099, EC 2.1.2.1). Catalysed by glycine hydroxymethyltransferase: V193_03090, glyA.
  2-Phospho-D-glycerate <=> 3-Phospho-D-glycerate (R01518, EC 5.4.2.11). Catalysed by 2,3-bisphosphoglycerate-dependent phosphoglycerate mutase: V193_03600.
  alpha-D-Glucose 6-phosphate <=> beta-D-Fructose 6-phosphate (R02740, EC 5.3.1.9). Catalysed by glucose-6-phosphate isomerase: pgi.
  2,3-Dihydroxytoluene <=> 2-Hydroxy-6-keto-2,4-heptadienoate. 2,3-Dihydroxytoluene + Oxygen <=> 2-Hydroxy-6-keto-2,4-heptadienoate (R04089, EC 1.13.11.2). Catalysed by catechol 2,3-dioxygenase: V193_08950.
  Ammonia <=> L-Glutamine. ATP + L-Glutamate + Ammonia <=> ADP + Orthophosphate + L-Glutamine (R00253, EC 6.3.1.2). Catalysed by glutamine synthetase: V193_07905.
  Acrylic acid <=> Acrylamide. Acrylic acid + Ammonia <=> Acrylamide + H2O (R05551, EC 3.5.1.4). Catalysed by amidase: V193_06590.
  3'-Phosphoadenylyl sulfate <=> Adenylyl sulfate. 3'-Phosphoadenylyl sulfate + H2O <=> Adenylyl sulfate + Orthophosphate (R00508, EC 3.1.3.7). Catalysed by bifunctional oligoribonuclease and PAP phosphatase NrnA: V193_02970.
  Carbamoyl phosphate <=> Ammonia + CO2. ATP + Ammonia + HCO3- <=> ADP + Carbamoyl phosphate + H2O (R00150, EC 2.7.2.2). Catalysed by carbamate kinase: V193_09105, V193_09315.
  D-Glucose 1-phosphate <=> UDP-glucose. UTP + D-Glucose 1-phosphate <=> Diphosphate + UDP-glucose (R00289, EC 2.7.7.9). Catalysed by UTP--glucose-1-phosphate uridylyltransferase: V193_00935.
  O-Phospho-L-serine <=> L-Serine. O-Phospho-L-serine + H2O <=> L-Serine + Orthophosphate (R00582, EC 3.1.3.3). Catalysed by phosphoserine phosphatase: V193_03025.
  (R)-Lactate <=> Pyruvate. (R)-Lactate + NAD+ <=> Pyruvate + NADH + H+ (R00704, EC 1.1.1.28). Catalysed by D-lactate dehydrogenase: V193_03250.
  Ethanol <=> Acetaldehyde. Ethanol + NAD+ <=> Acetaldehyde + NADH + H+ (R00754, EC 1.1.1.1). Catalysed by acetaldehyde dehydrogenase / alcohol dehydrogenase: V193_01260.
  D-Fructose 1-phosphate <=> Glycerone phosphate. D-Fructose 1-phosphate <=> Glycerone phosphate + D-Glyceraldehyde (R02568, EC 4.1.2.13). Catalysed by fructose-bisphosphate aldolase, class II: V193_01695.
  alpha-D-Glucose <=> beta-D-Glucose (R01602, EC 5.1.3.3). Catalysed by aldose 1-epimerase: V193_02470.
  beta-D-Glucose <=> beta-D-Glucose 6-phosphate. ATP + beta-D-Glucose <=> ADP + beta-D-Glucose 6-phosphate (R01600, EC 2.7.1.2). Catalysed by glucokinase: V193_02650.
  alpha-D-Glucose <=> alpha-D-Glucose 6-phosphate. ATP + alpha-D-Glucose <=> ADP + alpha-D-Glucose 6-phosphate (R01786, EC 2.7.1.2). Catalysed by glucokinase: V193_02650.
  D-Glucose 1-phosphate <=> alpha-D-Glucose 6-phosphate (R00959, EC 5.4.2.2). Catalysed by phosphoglucomutase: V193_02755, V193_04890.
  Butanal <=> Butanoyl-CoA. Butanal + CoA + NAD+ <=> Butanoyl-CoA + NADH + H+ (R01172, EC 1.2.1.10). Catalysed by acetaldehyde dehydrogenase / alcohol dehydrogenase: V193_01260.
  Benzoyl phosphate <=> Benzoate. Benzoyl phosphate + H2O <=> Benzoate + Orthophosphate (R01421, EC 3.6.1.7). Catalysed by acylphosphatase: V193_07170.
  L-Homoserine <=> O-Phospho-L-homoserine. ATP + L-Homoserine <=> ADP + O-Phospho-L-homoserine (R01771, EC 2.7.1.39). Catalysed by homoserine kinase: V193_05190.
  O-Phospho-L-homoserine <=> L-Threonine. O-Phospho-L-homoserine + H2O <=> L-Threonine + Orthophosphate (R01466, EC 4.2.3.1). Catalysed by threonine synthase: V193_01270.
  L-Threonine <=> Glycine. L-Threonine <=> Glycine + Acetaldehyde (R00751, EC 4.1.2.48). Catalysed by threonine aldolase: V193_07870.
  L-Homoserine <=> L-Aspartate 4-semialdehyde. L-Homoserine + NAD+ <=> L-Aspartate 4-semialdehyde + NADH + H+ (R01773, EC 1.1.1.3). Catalysed by homoserine dehydrogenase: V193_05195.
  L-Homoserine <=> L-Aspartate 4-semialdehyde. L-Homoserine + NADP+ <=> L-Aspartate 4-semialdehyde + NADPH + H+ (R01775, EC 1.1.1.3). Catalysed by homoserine dehydrogenase: V193_05195.
  L-Rhamnulose 1-phosphate <=> (S)-Lactaldehyde + Glycerone phosphate. L-Rhamnulose 1-phosphate <=> Glycerone phosphate + (S)-Lactaldehyde (R02263, EC 4.1.2.19). Catalysed by rhamnulose-1-phosphate aldolase: V193_02410.
  (S)-Lactate <=> Pyruvate. (S)-Lactate + NAD+ <=> Pyruvate + NADH + H+ (R00703, EC 1.1.1.27). Catalysed by L-lactate dehydrogenase: V193_04440.
  N-Succinyl-LL-2,6-diaminoheptanedioate <=> LL-2,6-Diaminoheptanedioate. N-Succinyl-LL-2,6-diaminoheptanedioate + H2O <=> Succinate + LL-2,6-Diaminoheptanedioate (R02734, EC 3.5.1.18). Catalysed by succinyl-diaminopimelate desuccinylase: V193_07330.
  2-Carboxy-2,5-dihydro-5-oxofuran-2-acetate <=> 2-Oxo-2,3-dihydrofuran-5-acetate. 2-Carboxy-2,5-dihydro-5-oxofuran-2-acetate <=> 2-Oxo-2,3-dihydrofuran-5-acetate + CO2 (R03470, EC 4.1.1.44). Catalysed by 4-carboxymuconolactone decarboxylase: V193_02330.
  3-Hydroxy-5-methylhex-4-enoyl-CoA <=> 5-Methyl-3-oxo-4-hexenoyl-CoA. 3-Hydroxy-5-methylhex-4-enoyl-CoA + NAD+ <=> 5-Methyl-3-oxo-4-hexenoyl-CoA + NADH + H+ (R08094, EC 1.1.1.35). Catalysed by 3-hydroxyacyl-CoA dehydrogenase: V193_07475.
  O-Phospho-L-serine <=> 3-Phosphonooxypyruvate. O-Phospho-L-serine + 2-Oxoglutarate <=> 3-Phosphonooxypyruvate + L-Glutamate (R04173, EC 2.6.1.52). Catalysed by phosphoserine aminotransferase: V193_06985.
  3-Sulfocatechol <=> 2-Hydroxymuconate. 3-Sulfocatechol + Oxygen + H2O <=> 2-Hydroxymuconate + Sulfite (R07795, EC 1.13.11.2). Catalysed by catechol 2,3-dioxygenase: V193_08950.
  trans-3-Chloro-2-propene-1-ol <=> trans-3-Chloroallyl aldehyde. trans-3-Chloro-2-propene-1-ol + NAD+ <=> trans-3-Chloroallyl aldehyde + NADH + H+ (R05233, EC 1.1.1.1). Catalysed by acetaldehyde dehydrogenase / alcohol dehydrogenase: V193_01260.
  cis-3-Chloro-2-propene-1-ol <=> cis-3-Chloroallyl aldehyde. cis-3-Chloro-2-propene-1-ol + NAD+ <=> cis-3-Chloroallyl aldehyde + NADH + H+ (R05234, EC 1.1.1.1). Catalysed by acetaldehyde dehydrogenase / alcohol dehydrogenase: V193_01260.
  3-Vinylcatechol <=> 2-Hydroxy-6-oxoocta-2,4,7-trienoate. 3-Vinylcatechol + Oxygen <=> 2-Hydroxy-6-oxoocta-2,4,7-trienoate (R05404, EC 1.13.11.2). Catalysed by catechol 2,3-dioxygenase: V193_08950.
  4-Chlorocatechol <=> 5-Chloro-2-hydroxymuconic semialdehyde. 4-Chlorocatechol + Oxygen <=> 5-Chloro-2-hydroxymuconic semialdehyde (R05406, EC 1.13.11.2). Catalysed by catechol 2,3-dioxygenase: V193_08950.
  D-Mannonate <=> 2-Dehydro-3-deoxy-D-gluconate. D-Mannonate <=> 2-Dehydro-3-deoxy-D-gluconate + H2O (R05606, EC 4.2.1.8). Catalysed by mannonate dehydratase: V193_03285.
  1-Hydroxymethylnaphthalene <=> 1-Naphthaldehyde. 1-Hydroxymethylnaphthalene + NAD+ <=> 1-Naphthaldehyde + NADH + H+ (R06917, EC 1.1.1.1). Catalysed by acetaldehyde dehydrogenase / alcohol dehydrogenase: V193_01260.
  (2-Naphthyl)methanol <=> 2-Naphthaldehyde. (2-Naphthyl)methanol + NAD+ <=> 2-Naphthaldehyde + NADH + H+ (R06927, EC 1.1.1.1). Catalysed by acetaldehyde dehydrogenase / alcohol dehydrogenase: V193_01260.
  2-Phenylacetamide <=> Phenylacetic acid. 2-Phenylacetamide + H2O <=> Phenylacetic acid + Ammonia (R02540, EC 3.5.1.4). Catalysed by amidase: V193_06590.
  Benzamide <=> Benzoate. Benzamide + H2O <=> Benzoate + Ammonia (R05590, EC 3.5.1.4). Catalysed by amidase: V193_06590.
  scyllo-Inositol <=> 2,4,6/3,5-Pentahydroxycyclohexanone. scyllo-Inositol + NADP+ <=> 2,4,6/3,5-Pentahydroxycyclohexanone + NADPH + H+ (R09954, EC 1.1.1.-). Catalysed by scyllo-inositol 2-dehydrogenase (NADP+): V193_06875.

## Modules complete in this genome
  Pentose phosphate pathway, non-oxidative phase, fructose-6P => ribose-5P (M00007)
  Ascorbate degradation, ascorbate => D-xylulose-5P (M00550)
